PlantCoreMetabolism v2.0.0 (cropsinsilico/tissue-specific-FBA-models): formylTHFbiosynthesisI, formylTHFbiosynthesisII, folatetransformations, glycinebiosynthesisI, purinedegradationII(anaerobic), folatepolyglutamylationI, photorespiration
Organism: an organism or community that the file does not name
3 reactions.

1. GLYOHMETRANS-RXN:NIL (GLYOHMETRANS_RXN_c), EC 2.1.2.1
   L-Serine + Tetrahydrofolate ⇌ Glycine + H2O + METHYLENE-THF  (cytoplasm)

2. GLYOHMETRANS-RXN:NIL (GLYOHMETRANS_RXN_m), EC 2.1.2.1
   L-Serine + Tetrahydrofolate ⇌ H2O + METHYLENE-THF + Glycine  (mitochondrion)

3. GLYOHMETRANS-RXN:NIL (GLYOHMETRANS_RXN_p), EC 2.1.2.1
   Tetrahydrofolate + L-Serine ⇌ Glycine + H2O + METHYLENE-THF  (plastid)